A KEGG organism pathway
Organism: Pseudomonas paraeruginosa (Prokaryotes > Bacteria > other Gammaproteobacteria > Pseudomonas)
The steps and any description are KEGG's general ones. This genome's genes are matched to them by orthology.
Only part of this genome's gene assignments is listed here.

Reaction sequence 1 (genes listed for only part of it):
1. Cob(II)yrinate a,c diamide => Adenosyl cobyrinate a,c diamide. 2 ATP + 2 Cob(II)yrinate a,c diamide + [Reduced NADPH---hemoprotein reductase] <=> 2 Triphosphate + 2 Adenosyl cobyrinate a,c diamide + [Oxidized NADPH---hemoprotein reductase] (R12184, EC 2.5.1.17). Catalysed by cob(I)alamin adenosyltransferase: cobO (B7D75_18805).
2. Adenosyl cobyrinate a,c diamide => Adenosyl cobyrinate hexaamide. Adenosyl cobyrinate a,c diamide + 4 L-Glutamine + 4 ATP + 4 H2O <=> Adenosyl cobyrinate hexaamide + 4 L-Glutamate + 4 Orthophosphate + 4 ADP (R05225, EC 6.3.5.10). Catalysed by adenosylcobyric acid synthase: B7D75_18780.
3. Adenosyl cobyrinate hexaamide => Adenosyl cobinamide. Reaction R07302.
4. Adenosyl cobinamide => Adenosyl cobinamide phosphate. Adenosyl cobinamide + ATP <=> Adenosyl cobinamide phosphate + ADP (R05221, EC 2.7.1.156). Catalysed by adenosylcobinamide kinase / adenosylcobinamide-phosphate guanylyltransferase: B7D75_18775. Alternatively: Adenosyl cobinamide + GTP <=> Adenosyl cobinamide phosphate + GDP (R06558, EC 2.7.1.156). Catalysed by adenosylcobinamide kinase / adenosylcobinamide-phosphate guanylyltransferase: B7D75_18775.
5. Adenosyl cobinamide phosphate => Adenosine-GDP-cobinamide. Adenosyl cobinamide phosphate + GTP <=> Adenosine-GDP-cobinamide + Diphosphate (R05222, EC 2.7.7.62). Catalysed by adenosylcobinamide kinase / adenosylcobinamide-phosphate guanylyltransferase: B7D75_18775.
6. New starting compound: Dimethylbenzimidazole => N1-(5-Phospho-alpha-D-ribosyl)-5,6-dimethylbenzimidazole. Nicotinate D-ribonucleotide + Dimethylbenzimidazole <=> Nicotinate + N1-(5-Phospho-alpha-D-ribosyl)-5,6-dimethylbenzimidazole + H+ (R04148, EC 2.4.2.21). Catalysed by nicotinate-nucleotide--dimethylbenzimidazole phosphoribosyltransferase: cobT (B7D75_18770).
7. N1-(5-Phospho-alpha-D-ribosyl)-5,6-dimethylbenzimidazole => alpha-Ribazole. N1-(5-Phospho-alpha-D-ribosyl)-5,6-dimethylbenzimidazole + H2O <=> alpha-Ribazole + Orthophosphate (R04594, EC 3.1.3.73). Catalysed by alpha-ribazole phosphatase: B7D75_18765.
8. Adenosine-GDP-cobinamide + alpha-Ribazole => Cobamide coenzyme. Reaction R05223.

Reaction sequence 2 (genes listed for only part of it):
1. L-Glutamyl-tRNA(Glu) => (S)-4-Amino-5-oxopentanoate. Reaction R04109.
2. (S)-4-Amino-5-oxopentanoate => 5-Aminolevulinate. 5-Aminolevulinate <=> (S)-4-Amino-5-oxopentanoate (R02272, EC 5.4.3.8). Catalysed by glutamate-1-semialdehyde 2,1-aminomutase: B7D75_04265.
3. 5-Aminolevulinate => Porphobilinogen. Reaction R00036.
4. Porphobilinogen => Hydroxymethylbilane. Reaction R00084.
5. Hydroxymethylbilane => Uroporphyrinogen III. Hydroxymethylbilane <=> Uroporphyrinogen III + H2O (R03165, EC 4.2.1.75). Catalysed by uroporphyrinogen-III synthase: B7D75_27265.
6. Uroporphyrinogen III => Precorrin 2. 2 S-Adenosyl-L-methionine + Uroporphyrinogen III <=> 2 S-Adenosyl-L-homocysteine + Precorrin 2 (R03194, EC 2.1.1.107). Catalysed by uroporphyrin-III C-methyltransferase / precorrin-2 dehydrogenase / sirohydrochlorin ferrochelatase: cobA (B7D75_11955); uroporphyrin-III C-methyltransferase: cobA (B7D75_02560), cobA (B7D75_16155).
7. Precorrin 2 => Sirohydrochlorin. Precorrin 2 + NAD+ <=> Sirohydrochlorin + NADH + H+ (R03947, EC 1.3.1.76). Catalysed by uroporphyrin-III C-methyltransferase / precorrin-2 dehydrogenase / sirohydrochlorin ferrochelatase: cobA.
8. Sirohydrochlorin => Siroheme. Siroheme + 2 H+ <=> Fe2+ + Sirohydrochlorin (R02864, EC 4.99.1.4). Catalysed by uroporphyrin-III C-methyltransferase / precorrin-2 dehydrogenase / sirohydrochlorin ferrochelatase: cobA.

Further reactions:
- Cobalt-factor III => Cobalt-precorrin 4. S-Adenosyl-L-methionine + Cobalt-factor III + Reduced acceptor <=> S-Adenosyl-L-homocysteine + Cobalt-precorrin 4 + Acceptor (R11580, EC 2.1.1.272). Catalysed by cobalt-precorrin 5A hydrolase / cobalt-factor III methyltransferase / precorrin-3B C17-methyltransferase: cobJ (B7D75_10615).
- Cobalt-precorrin 4 => Cobalt-precorrin 5A. Cobalt-precorrin 4 + S-Adenosyl-L-methionine <=> Cobalt-precorrin 5A + S-Adenosyl-L-homocysteine (R05810, EC 2.1.1.271). Catalysed by precorrin-4/cobalt-precorrin-4 C11-methyltransferase: cobM (B7D75_10440).
- Cobalt-precorrin 5A => Cobalt-precorrin 5B. Cobalt-precorrin 5A + H2O <=> Cobalt-precorrin 5B + Acetaldehyde (R07772, EC 3.7.1.12). Catalysed by cobalt-precorrin 5A hydrolase: B7D75_10445; cobalt-precorrin 5A hydrolase / cobalt-factor III methyltransferase / precorrin-3B C17-methyltransferase: cobJ.
- Precorrin 3A => Precorrin 3B. Precorrin 3A + Oxygen + NADH + H+ <=> Precorrin 3B + NAD+ + H2O (R05217, EC 1.14.13.83). Catalysed by precorrin-3B synthase: cobG (B7D75_10600).
- Precorrin 3B => Precorrin 4. S-Adenosyl-L-methionine + Precorrin 3B <=> S-Adenosyl-L-homocysteine + Precorrin 4 (R05180, EC 2.1.1.131). Catalysed by cobalt-precorrin 5A hydrolase / cobalt-factor III methyltransferase / precorrin-3B C17-methyltransferase: cobJ.
- Precorrin 4 => Precorrin 5. S-Adenosyl-L-methionine + Precorrin 4 <=> S-Adenosyl-L-homocysteine + Precorrin 5 (R05181, EC 2.1.1.133). Catalysed by precorrin-4/cobalt-precorrin-4 C11-methyltransferase: cobM.
- Hydrogenobyrinate a,c diamide => Cob(II)yrinate a,c diamide. Hydrogenobyrinate a,c diamide + Cobalt ion + ATP + H2O <=> Cob(II)yrinate a,c diamide + Orthophosphate + ADP + H+ (R05227, EC 6.6.1.2). Catalysed by cobaltochelatase CobN: B7D75_15325.
- Coproporphyrinogen III => Protoporphyrinogen IX. Coproporphyrinogen III + 2 S-Adenosyl-L-methionine <=> Protoporphyrinogen IX + 2 CO2 + 2 L-Methionine + 2 5'-Deoxyadenosine (R06895, EC 1.3.98.3). Catalysed by oxygen-independent coproporphyrinogen III oxidase: hemN (B7D75_17170).
- Protoporphyrinogen IX => Protoporphyrin. Protoporphyrinogen IX + 3 Acceptor <=> Protoporphyrin + 3 Reduced acceptor (R12605, EC 1.3.99.-). Catalysed by protoporphyrinogen IX oxidase: hemJ (B7D75_03250).
- Siroheme => 12,18-Didecarboxysiroheme. Siroheme <=> 12,18-Didecarboxysiroheme + 2 CO2 (R12000, EC 4.1.1.111). Catalysed by siroheme decarboxylase: B7D75_02570, B7D75_02575, B7D75_02585.
- Cob(I)yrinate a,c diamide => Adenosyl cobyrinate a,c diamide. Cob(I)yrinate a,c diamide + ATP <=> Adenosyl cobyrinate a,c diamide + Triphosphate (R05220, EC 2.5.1.17). Catalysed by cob(I)alamin adenosyltransferase: cobO.
- Fe2+ => Fe3+. Oxygen + 4 Fe2+ + 4 H+ <=> 4 Fe3+ + 2 H2O (R00078, EC 1.16.3.1). Catalysed by bacterioferritin: bfr (B7D75_03560), bfr (B7D75_07480), B7D75_25390.
- Heme => Heme O. Heme + H2O + trans,trans-Farnesyl diphosphate <=> Heme O + Diphosphate (R07411, EC 2.5.1.141). Catalysed by heme o synthase: B7D75_18565.
- Heme => Biliverdin-IX-delta + Fe2+. Heme + 3 Reduced acceptor + 3 Oxygen <=> Biliverdin-IX-delta + CO + Fe2+ + 3 Acceptor + 3 H2O (R11816, EC 1.14.99.58). Catalysed by heme oxygenase (biliverdin-IX-beta and delta-forming): B7D75_22590.
- Heme => Biliverdin-IX-beta + Fe2+. Heme + 3 Reduced acceptor + 3 Oxygen <=> Biliverdin-IX-beta + CO + Fe2+ + 3 Acceptor + 3 H2O (R11817, EC 1.14.99.58). Catalysed by heme oxygenase (biliverdin-IX-beta and delta-forming): B7D75_22590.
- Cob(I)alamin => Cobamide coenzyme. ATP + Cob(I)alamin <=> Triphosphate + Cobamide coenzyme (R01492, EC 2.5.1.17). Catalysed by cob(I)alamin adenosyltransferase: cobO.
- Cobinamide => Adenosyl cobinamide. ATP + Cobinamide <=> Triphosphate + Adenosyl cobinamide (R07268, EC 2.5.1.17). Catalysed by cob(I)alamin adenosyltransferase: cobO.

This pathway is Porphyrin metabolism - Pseudomonas paraeruginosa.
KEGG pathway ppaa00860
Class: Metabolism > Metabolism of cofactors and vitamins

Modules complete in this genome:
- Heme biosynthesis, plants and bacteria, glutamate => heme (M00121)
- Cobalamin biosynthesis, cobyrinate a,c-diamide => cobalamin (M00122)
